Model Exported from COBRA Toolbox (JunGeng/Microbiota-D3): Galactose metabolism
Organism: an organism or community that the file does not name
18 reactions and 13 genes.
The model file names no subsystems; reactions are grouped by the subsystem or pathway that their identifiers have in BiGG, VMH, KEGG or MetaCyc, so a group may be only a fragment of its pathway.

- H2O + Lactose-6-phosphate => D-Glucose + 6-Phospho-D-galactose in the cytosol. Lactose 6-phosphate 6-phosphogalactohydrolase (EC 3.2.1.85), encoded by SMU_1490.
- 6-Phospho-D-galactose <=> D-Tagatose 6-phosphate in the cytosol. D-Galactose 6-phosphate ketol-isomerase (EC 5.3.1.26), encoded by SMU_1495 and SMU_1496.
- ATP + D-Tagatose 6-phosphate => ADP + H+ + D-Tagatose 1,6-biphosphate in the cytosol. ATP:D-tagatose-6-phosphate 1-phosphotransferase (EC 2.7.1.144), encoded by SMU_1494.
- D-Tagatose 1,6-biphosphate => Glycerone-phosphate + Glyceraldehyde3-phosphate in the cytosol. D-Tagatose 1,6-bisphosphate triosephosphate lyase (EC 4.1.2.40), encoded by SMU_116 or SMU_1493.
- H2O + Stachyose => Galactose + Raffinose in the cytosol. a-galactosidase (stachyose) (EC 3.2.1.22), encoded by SMU_877.
- ATP + Galactose => ADP + H+ + D-Galactose 1-phosphate in the cytosol. ATP:D-galactose 1-phosphotransferase (EC 2.7.1.6), encoded by SMU_886.
- UDP-glucose + D-Galactose 1-phosphate <=> UDP-galactose + Glucose-1-phosphate in the cytosol. UDPglucose:alpha-D-galactose-1-phosphate uridylyltransferase (EC 2.7.7.12), encoded by SMU_887.
- UDP-galactose <=> UDP-glucose in the cytosol. UDPglucose 4-epimerase (EC 5.1.3.2), encoded by SMU_2065 or SMU_888.
- H2O + Raffinose => Sucrose + Galactose in the cytosol. Raffinose galactohydrolase (EC 3.2.1.22), encoded by SMU_877.
- H2O + Sucrose => D-Glucose + D-Fructose in the cytosol. alpha-D-Glucoside glucohydrolase (EC 3.2.1.26), encoded by SMU_1843 or SMU_104.
- H2O + Raffinose => D-Fructose + Melibiose in the cytosol. Raffinose fructohydrolase (EC 3.2.1.26), encoded by SMU_1843.
- H2O + Melibiose => D-Glucose + Galactose in the cytosol. alpha-D-Glucoside glucohydrolase (EC 3.2.1.22), encoded by SMU_877.
- H2O + Galactosylglycerol => Glycerol + Galactose in the cytosol. Galactosylglycerol galactohydrolase (EC 3.2.1.22), encoded by SMU_877.
- H2O + Epimelibiose => Galactose + D-Mannose in the cytosol. Epimelibiose galactohydrolase (EC 3.2.1.22), encoded by SMU_877.
- H2O + Melibiitol => Galactose + Sorbitol in the cytosol. Melibiitol galactohydrolase (EC 3.2.1.22), encoded by SMU_877.
- H2O + Galactinol => Galactose + L-Inositol in the cytosol. 1-alpha-D-Galactosyl-myo-inositol galactohydrolase (EC 3.2.1.22), encoded by SMU_877.
- H2O + Stachyose => D-Fructose + Manninotriose in the cytosol. Stachyose fructohydrolase (EC 3.2.1.26), encoded by SMU_1843.
- H2O + Manninotriose => Galactose + Melibiose in the cytosol. rxn03838 (EC 3.2.1.22), encoded by SMU_877.

Genes: SMU_2065, SMU_888, SMU_887, SMU_116, SMU_1493, SMU_886, SMU_877, SMU_1843, SMU_1494, SMU_1495, SMU_1496, SMU_1490, SMU_104